iHZ565 (MEWorkbench/biocomponents): genome-scale metabolic model of Sinorhizobium meliloti 1021
File iHZ565.xml in the GitHub repository MEWorkbench/biocomponents.

The model has 526 reactions, 550 metabolites and 565 genes. Metabolites by compartment: cytosol 497, extra_organism 25, boundary 23, unstated 5.

Subsystems (reactions, genes):
- Purine Metabolism: 48, 39
- Pyrimidine Metabolism: 42, 32
- Fatty Acid Biosynthesis: 39, 21
- Fatty Acid Metabolism: 29, 16
- Arginine and Proline Metabolism: 27, 43
- Phenylalanine Tyrosine Tryptophan Biosynthesis: 24, 28
- Glycolysis / Gluconeogenesis: 23, 35
- Glycine, Serine, and Threonine Metabolism: 22, 27
- Porphyrin and Chlorophyll Metabolism: 21, 19
- Transport: 19, 29
- Valine, Leucine and Isoleucine Biosynthesis: 18, 24
- Alanine, Aspartate and Glutamate metabolism: 17, 21
- Cysteine and Methionine Metabolism: 15, 14
- Histidine Metabolism: 14, 21
- Vitamin B6 Metabolism: 13, 10
- Nicotinate and Nicotinamide: 12, 16
- Pantothenate and CoA Biosynthesis: 12, 10
- Reactions with no subsystem: 12, 0
- Lysine Biosynthesis: 11, 16
- Pentose Phosphate Pathway: 11, 14
- Exchange and demand reactions: 11, 0
- Riboflavin Metabolism: 10, 4
- Terpenoid Backbone Biosynthesis: 10, 7
- TCA Cycle: 9, 13
- Nitrogen Metabolism: 8, 30
- Sulfur Metabolism: 8, 14
- Oxidative Phosphorylation: 7, 57
- Inositol Phosphate Metabolism: 7, 7
- Thiamin Metabolism: 7, 7
- One carbon pool by folate: 6, 15
- Folate Biosynthesis: 6, 6
- Glutathione Metabolism: 6, 6
- Unassigned(OF): 2, 0